bin_38 (msysbio/microbetag): Citrate cycle (TCA cycle)
Organism: an organism or community that the file does not name
11 reactions and 12 genes.
The model file names no subsystems; reactions are grouped by the subsystem or pathway that their identifiers have in BiGG, VMH, KEGG or MetaCyc, so a group may be only a fragment of its pathway.

1. (S)-malate:NAD+ oxidoreductase, EC 1.1.1.299, 1.1.1.37
   L-Malate + NAD ⇌ NADH + Oxaloacetate + H+  (cytosol)
   Genes: bin_38.peg.3242

2. acetyl-CoA:oxaloacetate C-acetyltransferase (thioester-hydrolysing), EC 2.3.3.1, 2.3.3.16, 2.3.3.3
   H2O + Acetyl-CoA + Oxaloacetate → CoA + H+ + Citrate  (cytosol)
   Genes: bin_38.peg.817 or bin_38.peg.608

3. citrate hydro-lyase (cis-aconitate-forming), EC 4.2.1.3, 4.2.1.4
   Citrate ⇌ H2O + cis-Aconitate  (cytosol)
   Genes: bin_38.peg.2291 or bin_38.peg.2288

4. isocitrate hydro-lyase (cis-aconitate-forming), EC 4.2.1.3
   Isocitrate ⇌ cis-Aconitate + H2O  (cytosol)
   Genes: bin_38.peg.2291 or bin_38.peg.2288

5. Succinate:CoA ligase (ADP-forming), EC 6.2.1.5
   ATP + CoA + Succinate → ADP + Phosphate + Succinyl-CoA  (cytosol)
   Genes: bin_38.peg.696 and bin_38.peg.695

6. succinyl-CoA:enzyme N6-(dihydrolipoyl)lysine S-succinyltransferase, EC 2.3.1.61
   Succinyl-CoA + Dihydrolipoamide ⇌ CoA + S-Succinyldihydrolipoamide  (cytosol)
   Genes: bin_38.peg.2631

7. 3-Carboxy-1-hydroxypropyl-ThPP:lipoamde, EC 1.2.4.2
   3-Carboxy-1-hydroxypropyl-ThPP + Lipoamide ⇌ S-Succinyldihydrolipoamide + TPP  (cytosol)
   Genes: bin_38.peg.2632

8. 2-Oxoglutarate:Thiamin diphosphate 2-oxidoreductase(decarboxylating, EC 1.2.4.2
   2-Oxoglutarate + TPP + H+ → CO2 + 3-Carboxy-1-hydroxypropyl-ThPP  (cytosol)
   Genes: bin_38.peg.2632

9. (S)-malate hydro-lyase (fumarate-forming), EC 4.2.1.2
   L-Malate ⇌ H2O + Fumarate  (cytosol)
   Genes: bin_38.peg.2946 or bin_38.peg.2639

10. Isocitrate:NADP+ oxidoreductase (decarboxylating), EC 1.1.1.42
   NADP + Isocitrate ⇌ NADPH + H+ + Oxalosuccinate  (cytosol)
   Genes: bin_38.peg.1924

11. oxalosuccinate carboxy-lyase (2-oxoglutarate-forming), EC 1.1.1.42, 4.1.1.-
   Oxalosuccinate + H+ → CO2 + 2-Oxoglutarate  (cytosol)
   Genes: bin_38.peg.1924

Genes: bin_38.peg.1924, bin_38.peg.2632, bin_38.peg.2631, bin_38.peg.3242, bin_38.peg.696, bin_38.peg.695, bin_38.peg.2946, bin_38.peg.2639, bin_38.peg.2291, bin_38.peg.2288, bin_38.peg.817, bin_38.peg.608